# Cardiolipin Biosynthesis CL(16:0/18:1(11Z)/18:3(9Z,12Z,15Z)/20:5(5Z,8Z,11Z,14Z,17Z)) (SMP0083731, PW084749)

Organism: Caenorhabditis elegans
Category: Metabolite Pathway / Metabolic

## Reactions and transport
1. NADH + Dihydroxyacetone phosphate + Hydrogen Ion => NAD + Glycerol 3-phosphate; catalyst: Glycerol-3-phosphate dehydrogenase [NAD(+)], cytoplasmic (gpdh-2)
2. Palmityl-CoA + Glycerol 3-phosphate => Coenzyme A + LPA(16:0/0:0); catalyst: Probable glycerol-3-phosphate acyltransferase, mitochondrial (acl-6)
3. LPA(16:0/0:0) + cis-Vaccenoyl-CoA => Coenzyme A + PA(16:0/18:1(11Z)); catalyst: Putative 1-acyl-sn-glycerol-3-phosphate acyltransferase acl-1 (acl-1)
4. Transport: PA(16:0/18:1(11Z)) [Mitochondrial Outer Membrane] => PA(16:0/18:1(11Z)) [Mitochondrial Inner Membrane]
5. Cytidine triphosphate + PA(16:0/18:1(11Z)) => CDP-DG(16:0/18:1(11Z)) + Pyrophosphate; catalyst: Phosphatidate cytidylyltransferase (cdgs-1); EC 2.7.7.41
6. CDP-DG(16:0/18:1(11Z)) + Glycerol 3-phosphate => Cytidine monophosphate + PGP(16:0/18:1(11Z)); catalyst: CDP-diacylglycerol--glycerol-3-phosphate 3-phosphatidyltransferase (pgs-1); EC 2.7.8.5
7. Water + PGP(16:0/18:1(11Z)) => PG(16:0/18:1(11Z)) + Phosphate; catalyst: Uncharacterized protein (F13D11.3)
8. PG(16:0/18:1(11Z)) + CDP-DG(18:3(9Z,12Z,15Z)/20:5(5Z,8Z,11Z,14Z,17Z)) => Cytidine monophosphate + CL(16:0/18:1(11Z)/18:3(9Z,12Z,15Z)/20:5(5Z,8Z,11Z,14Z,17Z)); catalyst: Probable cardiolipin synthase (CMP-forming) (crls-1)

## Linked pathways
Glycolysis via Dihydroxyacetone phosphate

## Proteins
Probable glycerol-3-phosphate dehydrogenase 2 (gpdh-2, P34517); Probable cardiolipin synthase (CMP-forming) (crls-1, O01916); Uncharacterized protein (F13D11.3, Q19388); CDP-diacylglycerol--glycerol-3-phosphate 3-phosphatidyltransferase (pgs-1, Q9BL79); Phosphatidate cytidylyltransferase (cdgs-1, P53439); Putative 1-acyl-sn-glycerol-3-phosphate acyltransferase acl-1 (acl-1, Q93841); Probable glycerol-3-phosphate acyltransferase, mitochondrial (acl-6, Q22949)

## Metabolites
CDP-DG(16:0/18:1(11Z)); CDP-DG(18:3(9Z,12Z,15Z)/20:5(5Z,8Z,11Z,14Z,17Z)); CL(16:0/18:1(11Z)/18:3(9Z,12Z,15Z)/20:5(5Z,8Z,11Z,14Z,17Z)); Coenzyme A; Cytidine monophosphate; Cytidine triphosphate; Dihydroxyacetone phosphate; Glycerol 3-phosphate; Hydrogen Ion; LPA(16:0/0:0); NAD; NADH; PA(16:0/18:1(11Z)); PG(16:0/18:1(11Z)); PGP(16:0/18:1(11Z)); Palmityl-CoA; Phosphate; Pyrophosphate; Water; cis-Vaccenoyl-CoA

## Description
Cardiolipin (CL) is an important component of the inner mitochondrial membrane where it constitutes about 20% of the total lipid composition. It is essential for the optimal function of numerous enzymes that are involved in mitochondrial energy metabolism (Wikipedia). Cardiolipin biosynthesis occurs mainly in the mitochondria, but there also exists an alternative synthesis route for CDP-diacylglycerol that takes place in the endoplasmic reticulum. This second route may supplement this pathway. All membrane-localized enzymes are coloured dark green in the image. First, dihydroxyacetone phosphate (or glycerone phosphate) from glycolysis is used by the cytosolic enzyme glycerol-3-phosphate dehydrogenase [NAD(+)] to synthesize sn-glycerol 3-phosphate. Second, the mitochondrial outer membrane enzyme glycerol-3-phosphate acyltransferase esterifies an acyl-group to the sn-1 position of sn-glycerol 3-phosphate to form 1-acyl-sn-glycerol 3-phosphate (lysophosphatidic acid or LPA). Third, the enzyme 1-acyl-sn-glycerol-3-phosphate acyltransferase converts LPA into phosphatidic acid (PA or 1,2-diacyl-sn-glycerol 3-phosphate) by esterifying an acyl-group to the sn-2 position of the glycerol backbone. PA is then transferred to the inner mitochondrial membrane to continue cardiolipin synthesis. Fourth, magnesium-dependent phosphatidate cytidylyltransferase catalyzes the conversion of PA into CDP-diacylglycerol. Fifth, CDP-diacylglycerol--glycerol-3-phosphate 3-phosphatidyltransferase synthesizes phosphatidylglycerophosphate (PGP). Sixth, phosphatidylglycerophosphatase and protein-tyrosine phosphatase dephosphorylates PGP to form phosphatidylglycerol (PG). Last, cardiolipin synthase catalyzes the synthesis of cardiolipin by transferring a phosphatidyl group from a second CDP-diacylglycerol to PG.

## References
PMID 22409430, PMID 28978773, PMID 26121959, PMID 7906398, PMID 9851916, PMID 24449268